One subsystem of 553199.9 (emmamglass/Bacterial_Pathogens_GENRE_Database), a genome-scale metabolic model of Cutibacterium acnes SK137: 5 reactions and 4 genes.
The model file names no subsystems; reactions are grouped by the subsystem or pathway that their identifiers have in BiGG, VMH, KEGG or MetaCyc, so a group may be only a fragment of its pathway.
Identifiers like pak:HMPREF0675_3762 are KEGG genes, often of other species, which seem to stand in for this genome's matching genes.

1. 2-oxoacid dehydrogenase family protein, EC 2.3.1.61
   Glutaryl-CoA + Dihydrolipoamide <=> S-Glutaryldihydrolipoamide-E + CoA + H+  (cytosol)
   Genes: pak:HMPREF0675_3762

2. 2-Oxoglutarate Dehydrogenase E1 Component, Putative / Oxoglutarate Decarboxylase, Putative / Alpha-Ketoglutaric Dehydrogenase, Putative, EC 1.2.4.2
   Lipoamide + 2-Oxoadipate <=> CO2 + S-Glutaryldihydrolipoamide-E  (cytosol)
   Genes: pac:PPA1261

3. 2,5-Diaminohexanoate:NAD+ oxidoreductase (deaminating), EC 1.4.1.12
   2,5-Diaminohexanoate + H2O + NAD <=> 2-Amino-5-oxohexanoate + NADH + NH3 + H+  (cytosol)
   Genes: pak:HMPREF0675_5353

4. 2,5-Diaminohexanoate:NADP+ oxidoreductase (deaminating), EC 1.4.1.12
   H2O + NADP + 2,5-Diaminohexanoate <=> NADPH + NH3 + H+ + 2-Amino-5-oxohexanoate  (cytosol)
   Genes: pak:HMPREF0675_5353

5. glutarate-semialdehyde:NAD+ oxidoreductase, EC 1.2.1.20
   5-Oxopentanoate + H2O + NAD <=> Glutarate + NADH + 2 H+  (cytosol)
   Genes: pak:HMPREF0675_3079

Subsystem: Lysine degradation